AGORA 1.03 Capnocytophaga sputigena ATCC 33612: Nitrogen metabolism
Organism: Capnocytophaga sputigena ATCC 33612
9 reactions and 8 genes.

reaction | equation | compartment | EC | gene rule | PMID
NO2rDmq: NO-forming nitrite reductase, copper containing (Menaquinol) | 2 H+ [extracellular space] + Menaquinol 8 [cytosol] + 2 Nitrite [extracellular space] => 2 H2O [extracellular space] + Menaquinone 8 [cytosol] + 2 Nitric oxide [extracellular space] | several | - | 553177.6.peg.499 | -
NO2rDuq: NO-forming nitrite reductase, copper containing (Ubiquinol) | 2 H+ [extracellular space] + 2 Nitrite [extracellular space] + Ubiquinol-8 [cytosol] => 2 H2O [extracellular space] + 2 Nitric oxide [extracellular space] + Ubiquinone-8 [cytosol] | several | - | 553177.6.peg.499 | -
NO2rPmq: Ammonia-forming cytochrome c nitrite reductase, periplasmic (Menaquinol) | 2 H+ [extracellular space] + 3 Menaquinol 8 [cytosol] + Nitrite [extracellular space] => 2 H2O [extracellular space] + 3 Menaquinone 8 [cytosol] + Ammonium [extracellular space] | several | - | 553177.6.peg.309 and 553177.6.peg.310 and 553177.6.peg.311 and 553177.6.peg.312 | -
NO2rPuq: Ammonia-forming cytochrome c nitrite reductase, periplasmic (Ubiquinol) | 2 H+ [extracellular space] + Nitrite [extracellular space] + 3 Ubiquinol-8 [cytosol] => 2 H2O [extracellular space] + Ammonium [extracellular space] + 3 Ubiquinone-8 [cytosol] | several | - | 553177.6.peg.309 and 553177.6.peg.310 and 553177.6.peg.311 and 553177.6.peg.312 | -
NO3R1: Nitrate reductase (Ubiquinol-8) | 2 H+ [cytosol] + Nitrate [cytosol] + Ubiquinol-8 [cytosol] => H2O [cytosol] + 2 H+ [extracellular space] + Nitrite [cytosol] + Ubiquinone-8 [cytosol] | several | - | g.2243.peg.1556 | -
OAZUROX: Reduced azurin oxygen oxidoreductase | H2O + Nitric oxide + Oxidized azurin <=> 2 H+ + Nitrite + Reduced azurin | cytosol | - | g.2243.peg.2365 | -
NO3R2: Nitrate reductase (Menaquinol-8) | 2 H+ [cytosol] + Menaquinol 8 [cytosol] + Nitrate [cytosol] => H2O [cytosol] + 2 H+ [extracellular space] + Menaquinone 8 [cytosol] + Nitrite [cytosol] | several | - | g.2243.peg.1556 | -
NTRARx: nitrate reductase NADH | H+ + NADH + Nitrate => H2O + NAD+ + Nitrite | cytosol | - | 553177.6.peg.1965 | -
NTRARy: nitrate reductase NADPH | H+ + NADPH + Nitrate => H2O + NADP+ + Nitrite | cytosol | - | 553177.6.peg.1965 | -